Serinicoccus-marinus (paromita98/RECONSTRUCTION-OF-GENOME-SCALE-METABOLIC-MODEL): adipate degradation
Organism: Serinicoccus marinus
44 reactions and 6 genes.

1. Succinate:CoA ligase (ADP-forming) (rxn00285_c0), EC 6.2.1.5
   ATP + CoA + Succinate <=> Phosphate + ADP + Succinyl-CoA  (cytosol)
   Genes: NZ_CP043808_1_2319720_2318845 and NZ_CP043808_1_2320942_2319800

2. Succinyl-CoA:acetyl-CoA C-acyltransferase (rxn00598_c0), EC 2.3.1.9, 2.3.1.16
   CoA + 3-Oxoadipyl-CoA => Acetyl-CoA + Succinyl-CoA  (cytosol)
   Genes: NZ_CP043808_1_2551709_2550459 or NZ_CP043808_1_568861_567644

3. (S)-3-Hydroxybutanoyl-CoA:NAD+ oxidoreductase (rxn01451_c0), EC 1.1.1.35
   NAD + (S)-3-Hydroxybutyryl-CoA <=> H+ + NADH + Acetoacetyl-CoA  (cytosol)
   Genes: NZ_CP043808_1_235633_234791 or NZ_CP043808_1_659720_661366

4. Itaconate:CoA ligase (ADP-forming) (rxn01731_c0), EC 6.2.1.5
   H+ + ATP + CoA + Itaconate <=> Phosphate + ADP + Itaconyl-CoA  (cytosol)
   Genes: NZ_CP043808_1_2319720_2318845 and NZ_CP043808_1_2320942_2319800

5. 3-Hydroxypropionyl-CoA hydro-lyase (rxn02181_c0), EC 4.2.1.17
   3-Hydroxypropanoyl-CoA <=> H2O + Acrylyl-CoA  (cytosol)

6. 3-Hydroxyisopentyl-CoA hydro-lyase (rxn02888_c0), EC 4.2.1.17
   3-Hydroxyisovaleryl-CoA <=> H2O + H+ + Dimethylacryloyl-CoA  (cytosol)

7. (S)-3-Hydroxydodecanoyl-CoA hydro-lyase (rxn02911_c0), EC 4.2.1.17
   (S)-3-Hydroxydodecanoyl-CoA <=> H2O + (2E)-Dodecenoyl-CoA  (cytosol)

8. (2S,3S)-3-Hydroxy-2-methylbutanoyl-CoA hydro-liase (rxn02934_c0), EC 4.2.1.17
   2-methyl-3-hydroxy-butyryl-CoA <=> H2O + Tiglyl-CoA  (cytosol)

9. Enoyl-CoA-hydratase-1 (rxn13450_c0), EC 4.2.1.17
   H2O + H+ + Tiglyl-CoA <=> 3-Hydroxy-2-methyl-butyryl-CoA  (cytosol)

10. (S)-3-Hydroxyisobutyryl-CoA hydro-lyase (rxn02949_c0), EC 4.2.1.17
   H2O + Methacrylyl-CoA <=> (S)-3-Hydroxyisobutyryl-CoA  (cytosol)

11. (S)-3-Hydroxyhexadecanoyl-CoA:NAD+ oxidoreductase (rxn03239_c0), EC 1.1.1.211
   NAD + (S)-3-Hydroxyhexadecanoyl-CoA <=> H+ + NADH + 3-Oxopalmitoyl-CoA  (cytosol)
   Genes: NZ_CP043808_1_235633_234791 or NZ_CP043808_1_659720_661366

12. (S)-3-Hydroxyhexadecanoyl-CoA hydro-lyase (rxn03240_c0), EC 4.2.1.17
   (S)-3-Hydroxyhexadecanoyl-CoA <=> H2O + (2E)-Hexadecenoyl-CoA  (cytosol)

13. (S)-3-Hydroxydodecanoyl-CoA:NAD+ oxidoreductase (rxn03242_c0), EC 1.1.1.211
   NAD + (S)-3-Hydroxydodecanoyl-CoA <=> H+ + NADH + 3-Oxododecanoyl-CoA  (cytosol)
   Genes: NZ_CP043808_1_235633_234791 or NZ_CP043808_1_659720_661366

14. (S)-Hydroxydecanoyl-CoA:NAD+ oxidoreductase (rxn03244_c0), EC 1.1.1.211
   NAD + (S)-Hydroxydecanoyl-CoA <=> H+ + NADH + 3-Oxodecanoyl-CoA  (cytosol)
   Genes: NZ_CP043808_1_235633_234791 or NZ_CP043808_1_659720_661366

15. (S)-Hydroxydecanoyl-CoA hydro-lyase (rxn03245_c0), EC 4.2.1.17
   (S)-Hydroxydecanoyl-CoA <=> H2O + (2E)-Decenoyl-CoA  (cytosol)

16. (S)-Hydroxyoctanoyl-CoA:NAD+ oxidoreductase (rxn03246_c0), EC 1.1.1.211
   NAD + (S)-Hydroxyoctanoyl-CoA <=> H+ + NADH + 3-Oxooctanoyl-CoA  (cytosol)
   Genes: NZ_CP043808_1_235633_234791 or NZ_CP043808_1_659720_661366

17. (S)-Hydroxyoctanoyl-CoA hydro-lyase (rxn03247_c0), EC 4.2.1.17
   (S)-Hydroxyoctanoyl-CoA <=> H2O + (2E)-Octenoyl-CoA  (cytosol)

18. (S)-Hydroxyhexanoyl-CoA:NAD+ oxidoreductase (rxn03249_c0), EC 1.1.1.211
   NAD + (S)-Hydroxyhexanoyl-CoA <=> H+ + NADH + 3-Oxohexanoyl-CoA  (cytosol)
   Genes: NZ_CP043808_1_235633_234791 or NZ_CP043808_1_659720_661366

19. (S)-Hydroxyhexanoyl-CoA hydro-lyase (rxn03250_c0), EC 4.2.1.17
   (S)-Hydroxyhexanoyl-CoA <=> H2O + (2E)-Hexenoyl-CoA  (cytosol)

20. 3alpha,7alpha,24-trihydroxy-5beta-cholestanoyl-CoA:NAD+ oxidoreductase (rxn03287_c0), EC 1.1.1.35
   NAD + 3alpha,7alpha,24-Trihydroxy-5beta-cholestanoyl-CoA <=> H+ + NADH + 3alpha,7alpha-Dihydroxy-5beta-24-oxocholestanoyl-CoA  (cytosol)
   Genes: NZ_CP043808_1_235633_234791 or NZ_CP043808_1_659720_661366

21. 3alpha,7alpha,12alpha,24-tetrahydroxy-5beta-cholestanoyl-CoA:NAD+ oxidoreductase (rxn03289_c0), EC 1.1.1.35
   NAD + 3alpha,7alpha,12alpha,24-Tetrahydroxy-5beta-cholestanoyl-CoA <=> H+ + NADH + 3alpha,7alpha,12alpha-Trihydroxy-5beta-24-oxocholestanoyl-CoA  (cytosol)
   Genes: NZ_CP043808_1_235633_234791 or NZ_CP043808_1_659720_661366

22. 3alpha,7alpha,12alpha,24-tetrahydroxy-5beta-cholestanoyl-CoA:NAD+ oxidoreductase (rxn15495_c0), EC 1.1.1.35
   NAD + (24R,25R)-3alpha,7alpha,12alpha,24-Tetrahydroxy-5beta-cholestan-26- oyl-CoA <=> H+ + NADH + 3alpha,7alpha,12alpha-Trihydroxy-5beta-24-oxocholestanoyl-CoA  (cytosol)
   Genes: NZ_CP043808_1_235633_234791 or NZ_CP043808_1_659720_661366

23. (3S)-3-Hydroxyacyl-CoA:NAD+ oxidoreductase (rxn03860_c0), EC 1.1.1.35
   NAD + (Hydroxymethylphenyl)succinyl-CoA <=> H+ + NADH + Benzoylsuccinyl-CoA  (cytosol)
   Genes: NZ_CP043808_1_235633_234791 or NZ_CP043808_1_659720_661366

24. cis-2-Methyl-5-isopropylhexa-2,5-dienoyl-CoA hydro-lyase (rxn04274_c0), EC 4.2.1.17
   H2O + cis-2-Methyl-5-isopropylhexa-2,5-dienoyl-CoA <=> 3-Hydroxy-2,6-dimethyl-5-methylene-heptanoyl-CoA  (cytosol)

25. trans-2-Methyl-5-isopropylhexa-2,5-dienoyl-CoA hydro-lyase (rxn04275_c0), EC 4.2.1.17
   H2O + trans-2-Methyl-5-isopropylhexa-2,5-dienoyl-CoA <=> 3-Hydroxy-2,6-dimethyl-5-methylene-heptanoyl-CoA  (cytosol)

26. (S)-3-hydroxyacyl-CoA:NAD+ oxidoreductase (rxn04750_c0), EC 1.1.1.35
   H+ + NADH + 3-Oxoadipyl-CoA => NAD + (3S)-3-Hydroxyadipyl-CoA  (cytosol)
   Genes: NZ_CP043808_1_235633_234791 or NZ_CP043808_1_659720_661366

27. (3S)-3-hydroxyacyl-CoA hydro-lyase (rxn04751_c0), EC 4.2.1.17
   H2O + 5-Carboxy-2-pentenoyl-CoA <=> H+ + (3S)-3-Hydroxyadipyl-CoA  (cytosol)

28. (3S)-3-Hydroxyacyl-CoA:NAD+ oxidoreductase (rxn06037_c0), EC 1.1.1.211
   NAD + (S)-3-Hydroxyacyl-CoA <=> H+ + NADH + 3-Oxoacyl-CoA  (cytosol)
   Genes: NZ_CP043808_1_235633_234791 or NZ_CP043808_1_659720_661366

29. (3S)-3-Hydroxyacyl-CoA hydro-lyase (rxn06216_c0), EC 4.2.1.17
   (S)-3-Hydroxyacyl-CoA <=> H2O + trans-2-Enoyl-CoA  (cytosol)

30. (3R)-3-Hydroxyacyl-CoA hydro-lyase (rxn06347_c0), EC 4.2.1.17
   (R)-3-Hydroxyacyl-CoA <=> H2O + cis-2,3-Dehydroacyl-CoA  (cytosol)

31. (S)-3-Hydroxytetradecanoyl-CoA:NAD+ oxidoreductase (rxn06777_c0), EC 1.1.1.211
   H+ + NADH + 3-Oxotetradecanoyl-CoA => NAD + (S)-3-Hydroxytetradecanoyl-CoA  (cytosol)
   Genes: NZ_CP043808_1_235633_234791 or NZ_CP043808_1_659720_661366

32. (S)-3-Hydroxytetradecanoyl-CoA hydro-lyase (rxn03241_c0), EC 4.2.1.17
   (S)-3-Hydroxytetradecanoyl-CoA <=> H2O + (2E)-Tetradecenoyl-CoA  (cytosol)

33. rxn07679 (rxn07679_c0), EC 4.2.1.17
   3-Hydroxy-OPC8-CoA <=> H2O + trans-2-Enoyl-OPC8-CoA  (cytosol)

34. rxn07680 (rxn07680_c0), EC 1.1.1.211
   NAD + 3-Hydroxy-OPC8-CoA <=> H+ + NADH + 3-Oxo-OPC8-CoA  (cytosol)
   Genes: NZ_CP043808_1_235633_234791 or NZ_CP043808_1_659720_661366

35. rxn07683 (rxn07683_c0), EC 4.2.1.17
   3-Hydroxy-OPC6-CoA <=> H2O + trans-2-Enoyl-OPC6-CoA  (cytosol)

36. rxn07684 (rxn07684_c0), EC 1.1.1.211
   NAD + 3-Hydroxy-OPC6-CoA <=> H+ + NADH + 3-Oxo-OPC6-CoA  (cytosol)
   Genes: NZ_CP043808_1_235633_234791 or NZ_CP043808_1_659720_661366

37. rxn07687 (rxn07687_c0), EC 4.2.1.17
   3-Hydroxy-OPC4-CoA <=> H2O + trans-2-Enoyl-OPC4-CoA  (cytosol)

38. rxn07688 (rxn07688_c0), EC 1.1.1.211
   NAD + 3-Hydroxy-OPC4-CoA <=> H+ + NADH + 3-Oxo-OPC4-CoA  (cytosol)
   Genes: NZ_CP043808_1_235633_234791 or NZ_CP043808_1_659720_661366

39. 3-hydroxy-5-methylhex-4-enoyl-CoA hydro-lyase (rxn07882_c0), EC 4.2.1.17
   H2O + (2E)-5-Methylhexa-2,4-dienoyl-CoA <=> 3-Hydroxy-5-methylhex-4-enoyl-CoA  (cytosol)

40. 3-hydroxy-5-methylhex-4-enoyl-CoA:NAD+ oxidoreductase (rxn07883_c0), EC 1.1.1.35
   NAD + 3-Hydroxy-5-methylhex-4-enoyl-CoA <=> H+ + NADH + 5-Methyl-3-oxo-4-hexenoyl-CoA  (cytosol)
   Genes: NZ_CP043808_1_235633_234791 or NZ_CP043808_1_659720_661366

41. 3-hydroxyacyl-CoA dehydratase (3-hydroxyoctadecanoyl-CoA) (rxn08413_c0), EC 4.2.1.17
   (S)-3-Hydroxyoctadecanoyl-CoA <=> H2O + (2E)-Octadecenoyl-CoA  (cytosol)

42. 3-hydroxyacyl-CoA dehydrogenase (3-oxooctadecanoyl-CoA) (rxn08700_c0), EC 1.1.1.35
   NAD + (S)-3-Hydroxyoctadecanoyl-CoA => H+ + NADH + 3-Oxostearoyl-CoA  (cytosol)
   Genes: NZ_CP043808_1_235633_234791 or NZ_CP043808_1_659720_661366

43. Enoyl-CoA hydratase (rxn11152_c0), EC 4.2.1.17
   H2O + H+ + Methacrylyl-CoA <=> 3-Hydroxyisobutyryl-CoA  (cytosol)

44. 3-Hydroxy-2-methylpropanoate:NAD+ oxidoreductase (rxn15510_c0), EC 1.1.1.35
   NAD + (2R)-3-hydroxy-2-methylpropanoate <=> H+ + NADH + (2S)-2-methyl-3-oxopropanoate  (cytosol)
   Genes: NZ_CP043808_1_235633_234791 or NZ_CP043808_1_659720_661366

Genes: NZ_CP043808_1_2319720_2318845, NZ_CP043808_1_2320942_2319800, NZ_CP043808_1_2551709_2550459, NZ_CP043808_1_568861_567644, NZ_CP043808_1_235633_234791, NZ_CP043808_1_659720_661366